Cardiolipin Biosynthesis CL(20:4(5Z,8Z,11Z,14Z)/22:5(7Z,10Z,13Z,16Z,19Z)/22:5(7Z,10Z,13Z,16Z,19Z)/20:4(5Z,8Z,11Z,14Z)) (SMP0029784, PW030661)

Organism: Homo sapiens
Category: Metabolic

Description
Cardiolipin (CL) is an important component of the inner mitochondrial membrane where it constitutes about 20% of the total lipid composition. It is essential for the optimal function of numerous enzymes that are involved in mitochondrial energy metabolism. (Wikipedia) Cardiolipin biosynthesis occurs mainly in the mitochondria, but there also exists an alternative synthesis route for CDP-diacylglycerol that takes place in the endoplasmic reticulum. This second route may supplement this pathway. All membrane-localized enzymes are coloured dark green in the image. First, dihydroxyacetone phosphate (or glycerone phosphate) from glycolysis is used by the cytosolic enzyme glycerol-3-phosphate dehydrogenase [NAD(+)] to synthesize sn-glycerol 3-phosphate. Second, the mitochondrial outer membrane enzyme glycerol-3-phosphate acyltransferase esterifies an acyl-group to the sn-1 position of sn-glycerol 3-phosphate to form 1-acyl-sn-glycerol 3-phosphate (lysophosphatidic acid or LPA). Third, the enzyme 1-acyl-sn-glycerol-3-phosphate acyltransferase converts LPA into phosphatidic acid (PA or 1,2-diacyl-sn-glycerol 3-phosphate) by esterifying an acyl-group to the sn-2 position of the glycerol backbone. PA is then transferred to the inner mitochondrial membrane to continue cardiolipin synthesis. Fourth, magnesium-dependent phosphatidate cytidylyltransferase catalyzes the conversion of PA into CDP-diacylglycerol. Fifth, CDP-diacylglycerol--glycerol-3-phosphate 3-phosphatidyltransferase synthesizes phosphatidylglycerophosphate (PGP). Sixth, phosphatidylglycerophosphatase and protein-tyrosine phosphatase dephosphorylates PGP to form phosphatidylglycerol (PG). Last, cardiolipin synthase catalyzes the synthesis of cardiolipin by transferring a phosphatidyl group from a second CDP-diacylglycerol to PG. It requires a divalent metal cation cofactor.

Steps
1. NADH + Dihydroxyacetone phosphate + Hydrogen Ion => NAD + Glycerol 3-phosphate; enzyme: Glycerol-3-phosphate dehydrogenase [NAD(+)], cytoplasmic (GPD1)
2. Arachidonyl-CoA + Glycerol 3-phosphate => Coenzyme A + LPA(20:4(5Z,8Z,11Z,14Z)/0:0); enzyme: Glycerol-3-phosphate acyltransferase 1, mitochondrial (GPAM)
3. Clupanodonoyl-CoA + LPA(20:4(5Z,8Z,11Z,14Z)/0:0) => Coenzyme A + PA(20:4(5Z,8Z,11Z,14Z)/22:5(7Z,10Z,13Z,16Z,19Z)); enzyme: 1-acyl-sn-glycerol-3-phosphate acyltransferase epsilon (AGPAT5)
4. Cytidine triphosphate + PA(20:4(5Z,8Z,11Z,14Z)/22:5(7Z,10Z,13Z,16Z,19Z)) => CDP-DG(20:4(5Z,8Z,11Z,14Z)/22:5(7Z,10Z,13Z,16Z,19Z)) + Pyrophosphate; enzyme: Phosphatidate cytidylyltransferase 2 (CDS2); EC 2.7.7.41
5. CDP-DG(20:4(5Z,8Z,11Z,14Z)/22:5(7Z,10Z,13Z,16Z,19Z)) + Glycerol 3-phosphate => Cytidine monophosphate + PGP(20:4(5Z,8Z,11Z,14Z)/22:5(7Z,10Z,13Z,16Z,19Z)); enzyme: CDP-diacylglycerol--glycerol-3-phosphate 3-phosphatidyltransferase, mitochondrial (PGS1); EC 2.7.8.5
6. PGP(20:4(5Z,8Z,11Z,14Z)/22:5(7Z,10Z,13Z,16Z,19Z)) + Water => PG(20:4(5Z,8Z,11Z,14Z)/22:5(7Z,10Z,13Z,16Z,19Z)) + Phosphate; enzyme: Phosphatidylglycerophosphatase and protein-tyrosine phosphatase 1 (PTPMT1)
7. PG(20:4(5Z,8Z,11Z,14Z)/22:5(7Z,10Z,13Z,16Z,19Z)) + CDP-DG(22:5(7Z,10Z,13Z,16Z,19Z)/20:4(5Z,8Z,11Z,14Z)) => Cytidine monophosphate + CL(20:4(5Z,8Z,11Z,14Z)/22:5(7Z,10Z,13Z,16Z,19Z)/22:5(7Z,10Z,13Z,16Z,19Z)/20:4(5Z,8Z,11Z,14Z)); enzyme: Cardiolipin synthase (CRLS1)

Linked pathways
Glycolysis via Dihydroxyacetone phosphate

Proteins
Phosphatidate cytidylyltransferase 2 (CDS2, O95674); Cardiolipin synthase (CRLS1, Q9UJA2); CDP-diacylglycerol--glycerol-3-phosphate 3-phosphatidyltransferase, mitochondrial (PGS1, Q32NB8); Glycerol-3-phosphate acyltransferase 1, mitochondrial (GPAM, Q9HCL2); Glycerol-3-phosphate dehydrogenase [NAD(+)], cytoplasmic (GPD1, P21695); Phosphatidylglycerophosphatase and protein-tyrosine phosphatase 1 (PTPMT1, Q8WUK0); 1-acyl-sn-glycerol-3-phosphate acyltransferase epsilon (AGPAT5, Q9NUQ2)

Metabolites
Arachidonyl-CoA; CDP-DG(20:4(5Z,8Z,11Z,14Z)/22:5(7Z,10Z,13Z,16Z,19Z)); CDP-DG(22:5(7Z,10Z,13Z,16Z,19Z)/20:4(5Z,8Z,11Z,14Z)); CL(20:4(5Z,8Z,11Z,14Z)/22:5(7Z,10Z,13Z,16Z,19Z)/22:5(7Z,10Z,13Z,16Z,19Z)/20:4(5Z,8Z,11Z,14Z)); Clupanodonoyl-CoA; Coenzyme A; Cytidine monophosphate; Cytidine triphosphate; Dihydroxyacetone phosphate; Glycerol 3-phosphate; Hydrogen Ion; LPA(20:4(5Z,8Z,11Z,14Z)/0:0); NAD; NADH; PA(20:4(5Z,8Z,11Z,14Z)/22:5(7Z,10Z,13Z,16Z,19Z)); PG(20:4(5Z,8Z,11Z,14Z)/22:5(7Z,10Z,13Z,16Z,19Z)); PGP(20:4(5Z,8Z,11Z,14Z)/22:5(7Z,10Z,13Z,16Z,19Z)); Phosphate; Pyrophosphate; Water

References
PMID 16678169, PMID 21173190, PMID 22409430, PMID 18238778, PMID 16460752, PMID 24549054, PMID 7772607, PMID 14702039, PMID 17974005